Amino Sugar and Nucleotide Sugar Metabolism III (SMP0429599)

Organism: Campylobacter showae CSUNSWCD
Category: Metabolite Pathway / Metabolic
Propagated by homology from SMP0000914

Description
The synthesis of amino sugars and nucleotide sugars starts with the phosphorylation of N-Acetylmuramic acid (MurNac) through its transport from the periplasmic space to the cytoplasm. Once in the cytoplasm, MurNac and water undergo a reversible reaction catalyzed by N-acetylmuramic acid 6-phosphate etherase, producing a D-lactic acid and N-Acetyl-D-Glucosamine 6-phosphate. This latter compound can also be introduced into the cytoplasm through a phosphorylating PTS permase in the inner membrane that allows for the transport of N-Acetyl-D-glucosamine from the periplasmic space. N-Acetyl-D-Glucosamine 6-phosphate can also be obtained from chitin dependent reactions. Chitin is hydrated through a bifunctional chitinase to produce chitobiose. This in turn gets hydrated by a beta-hexosaminidase to produce N-acetyl-D-glucosamine. The latter undergoes an atp dependent phosphorylation leading to the production of N-Acetyl-D-Glucosamine 6-phosphate. N-Acetyl-D-Glucosamine 6-phosphate is then be deacetylated in order to produce Glucosamine 6-phosphate through a N-acetylglucosamine-6-phosphate deacetylase. This compound can either be isomerized or deaminated into Beta-D-fructofuranose 6-phosphate through a glucosamine-fructose-6-phosphate aminotransferase and a glucosamine-6-phosphate deaminase respectively. Glucosamine 6-phosphate undergoes a reversible reaction to glucosamine 1 phosphate through a phosphoglucosamine mutase. This compound is then acetylated through a bifunctional protein glmU to produce a N-Acetyl glucosamine 1-phosphate. N-Acetyl glucosamine 1-phosphate enters the nucleotide sugar synthesis by reacting with UTP and hydrogen ion through a bifunctional protein glmU releasing pyrophosphate and a Uridine diphosphate-N-acetylglucosamine.This compound can either be isomerized into a UDP-N-acetyl-D-mannosamine or undergo a reaction with phosphoenolpyruvic acid through UDP-N-acetylglucosamine 1-carboxyvinyltransferase releasing a phosphate and a UDP-N-Acetyl-alpha-D-glucosamine-enolpyruvate. UDP-N-acetyl-D-mannosamine undergoes a NAD dependent dehydrogenation through a UDP-N-acetyl-D-mannosamine dehydrogenase, releasing NADH, a hydrogen ion and a UDP-N-Acetyl-alpha-D-mannosaminuronate, This compound is then used in the production of enterobacterial common antigens. UDP-N-Acetyl-alpha-D-glucosamine-enolpyruvate is reduced through a NADPH dependent UDP-N-acetylenolpyruvoylglucosamine reductase, releasing a NADP and a UDP-N-acetyl-alpha-D-muramate. This compound is involved in the D-glutamine and D-glutamate metabolism.